One subsystem of AGORA2 Acinetobacter baumannii Ab44444, a genome-scale metabolic model of Acinetobacter baumannii Ab44444, version 2.01: 6 reactions and 2 genes.

1. Chloramphenicol Microbiota nitroreduction
   Chloramphenicol + H+ + NADPH ⇌ H2O + NADP+ + Nitrosochloramphenicol  (cytosol)
   Genes: 1168591.3.1786.peg or 1168591.3.627.peg

2. Cytochrome Cbb3 oxidase (Ubiquinol), periplasmatic
   4 H+ [cytosol] + 0.5 O2 [cytosol] + Ubiquinol-8 [cytosol] → H2O [cytosol] + 4 H+ [periplasm] + Ubiquinone-8 [cytosol]

3. Clonazepam Microbiota nitroreduction
   Clonazepam + 3 H+ + 3 NADPH ⇌ 7-Aminoclonazepam + 2 H2O + 3 NADP+  (cytosol)
   Genes: 1168591.3.1786.peg or 1168591.3.627.peg

4. H+/K+ Gastric/Non-Gastric P-ATPase And ABC ATPase, periplasmatic, EC 3.6.3.10, 3.6.3.12
   ATP [cytosol] + H2O [cytosol] + potassium [periplasm] → ADP [cytosol] + H+ [periplasm] + potassium [cytosol] + phosphate [cytosol]

5. Nitrazepam Microbiota nitroreduction
   3 H+ + 3 NADPH + Nitrazepam, Benzalin, Neozepam ⇌ 7-Amino Nitrozepam + 2 H2O + 3 NADP+  (cytosol)
   Genes: 1168591.3.1786.peg or 1168591.3.627.peg

6. NAD(P) transhydrogenase, periplasmatic, EC 1.6.1.1
   2 H+ [periplasm] + NADH [cytosol] + NADP+ [cytosol] → 2 H+ [cytosol] + NAD+ [cytosol] + NADPH [cytosol]

Subsystem: Drug metabolism